Transport [erm, gm] in Saccharomyces cerevisiae S288C
Subsystem of Model Exported from COBRA Toolbox (hongzhonglu/yeast_GEM_multi_omics_analysis), a genome-scale metabolic model of Saccharomyces cerevisiae S288C. It holds 32 reactions and 1 gene.

1. diglyceride (1-16:0, 2-16:1) transport, ER membrane-Golgi membrane (r_3789)
   diglyceride (1-16:0, 2-16:1) (s_2967) ⇌ diglyceride (1-16:0, 2-16:1) (s_2996)  (cytoplasm)

2. diglyceride (1-16:1, 2-16:1) transport, ER membrane-Golgi membrane (r_3790)
   diglyceride (1-16:1, 2-16:1) (s_2969) ⇌ diglyceride (1-16:1, 2-16:1) (s_3000)  (cytoplasm)

3. diglyceride (1-18:0, 2-16:1) transport, ER membrane-Golgi membrane (r_3791)
   diglyceride (1-18:0, 2-16:1) (s_2971) ⇌ diglyceride (1-18:0, 2-16:1) (s_3004)  (cytoplasm)

4. diglyceride (1-18:1, 2-16:1) transport, ER membrane-Golgi membrane (r_3792)
   diglyceride (1-18:1, 2-16:1) (s_2973) ⇌ diglyceride (1-18:1, 2-16:1) (s_3008)  (cytoplasm)

5. diglyceride (1-16:0, 2-18:1) transport, ER membrane-Golgi membrane (r_3793)
   diglyceride (1-16:0, 2-18:1) (s_2968) ⇌ diglyceride (1-16:0, 2-18:1) (s_2998)  (cytoplasm)

6. diglyceride (1-16:1, 2-18:1) transport, ER membrane-Golgi membrane (r_3794)
   diglyceride (1-16:1, 2-18:1) (s_2970) ⇌ diglyceride (1-16:1, 2-18:1) (s_3002)  (cytoplasm)

7. diglyceride (1-18:0, 2-18:1) transport, ER membrane-Golgi membrane (r_3795)
   diglyceride (1-18:0, 2-18:1) (s_2972) ⇌ diglyceride (1-18:0, 2-18:1) (s_3006)  (cytoplasm)

8. diglyceride (1-18:1, 2-18:1) transport, ER membrane-Golgi membrane (r_3796)
   diglyceride (1-18:1, 2-18:1) (s_2974) ⇌ diglyceride (1-18:1, 2-18:1) (s_3010)  (cytoplasm)

9. phosphatidate (1-16:0, 2-16:1) transport, ER membrane-Golgi membrane (r_3797)
   phosphatidate (1-16:0, 2-16:1) (s_2954) ⇌ phosphatidate (1-16:0, 2-16:1) (s_2993)  (cytoplasm)

10. phosphatidate (1-16:1, 2-16:1) transport, ER membrane-Golgi membrane (r_3798)
   phosphatidate (1-16:1, 2-16:1) (s_2956) ⇌ phosphatidate (1-16:1, 2-16:1) (s_2999)  (cytoplasm)

11. phosphatidate (1-18:0, 2-16:1) transport, ER membrane-Golgi membrane (r_3799)
   phosphatidate (1-18:0, 2-16:1) (s_2958) ⇌ phosphatidate (1-18:0, 2-16:1) (s_3003)  (cytoplasm)

12. phosphatidate (1-18:1, 2-16:1) transport, ER membrane-Golgi membrane (r_3800)
   phosphatidate (1-18:1, 2-16:1) (s_2960) ⇌ phosphatidate (1-18:1, 2-16:1) (s_3007)  (cytoplasm)

13. phosphatidate (1-16:0, 2-18:1) transport, ER membrane-Golgi membrane (r_3801)
   phosphatidate (1-16:0, 2-18:1) (s_2955) ⇌ phosphatidate (1-16:0, 2-18:1) (s_2997)  (cytoplasm)

14. phosphatidate (1-16:1, 2-18:1) transport, ER membrane-Golgi membrane (r_3802)
   phosphatidate (1-16:1, 2-18:1) (s_2957) ⇌ phosphatidate (1-16:1, 2-18:1) (s_3001)  (cytoplasm)

15. phosphatidate (1-18:0, 2-18:1) transport, ER membrane-Golgi membrane (r_3803)
   phosphatidate (1-18:0, 2-18:1) (s_2959) ⇌ phosphatidate (1-18:0, 2-18:1) (s_3005)  (cytoplasm)

16. phosphatidate (1-18:1, 2-18:1) transport, ER membrane-Golgi membrane (r_3804)
   phosphatidate (1-18:1, 2-18:1) (s_2961) ⇌ phosphatidate (1-18:1, 2-18:1) (s_3009)  (cytoplasm)

17. 1-phosphatidyl-1D-myo-inositol (1-16:0, 2-16:1) transport, ER membrane-Golgi membrane (r_3805)
   1-phosphatidyl-1D-myo-inositol (1-16:0, 2-16:1) (s_3118) ⇌ 1-phosphatidyl-1D-myo-inositol (1-16:0, 2-16:1) (s_3358)  (cytoplasm)

18. 1-phosphatidyl-1D-myo-inositol (1-16:1, 2-16:1) transport, ER membrane-Golgi membrane (r_3806)
   1-phosphatidyl-1D-myo-inositol (1-16:1, 2-16:1) (s_3119) ⇌ 1-phosphatidyl-1D-myo-inositol (1-16:1, 2-16:1) (s_3362)  (cytoplasm)

19. 1-phosphatidyl-1D-myo-inositol (1-18:0, 2-16:1) transport, ER membrane-Golgi membrane (r_3807)
   1-phosphatidyl-1D-myo-inositol (1-18:0, 2-16:1) (s_3120) ⇌ 1-phosphatidyl-1D-myo-inositol (1-18:0, 2-16:1) (s_3364)  (cytoplasm)

20. 1-phosphatidyl-1D-myo-inositol (1-18:1, 2-16:1) transport, ER membrane-Golgi membrane (r_3808)
   1-phosphatidyl-1D-myo-inositol (1-18:1, 2-16:1) (s_3121) ⇌ 1-phosphatidyl-1D-myo-inositol (1-18:1, 2-16:1) (s_3366)  (cytoplasm)

21. 1-phosphatidyl-1D-myo-inositol (1-16:0, 2-18:1) transport, ER membrane-Golgi membrane (r_3809)
   1-phosphatidyl-1D-myo-inositol (1-16:0, 2-18:1) (s_3122) ⇌ 1-phosphatidyl-1D-myo-inositol (1-16:0, 2-18:1) (s_3368)  (cytoplasm)

22. 1-phosphatidyl-1D-myo-inositol (1-16:1, 2-18:1) transport, ER membrane-Golgi membrane (r_3810)
   1-phosphatidyl-1D-myo-inositol (1-16:1, 2-18:1) (s_3123) ⇌ 1-phosphatidyl-1D-myo-inositol (1-16:1, 2-18:1) (s_3370)  (cytoplasm)

23. 1-phosphatidyl-1D-myo-inositol (1-18:0, 2-18:1) transport, ER membrane-Golgi membrane (r_3811)
   1-phosphatidyl-1D-myo-inositol (1-18:0, 2-18:1) (s_3124) ⇌ 1-phosphatidyl-1D-myo-inositol (1-18:0, 2-18:1) (s_3372)  (cytoplasm)

24. 1-phosphatidyl-1D-myo-inositol (1-18:1, 2-18:1) transport, ER membrane-Golgi membrane (r_3812)
   1-phosphatidyl-1D-myo-inositol (1-18:1, 2-18:1) (s_3125) ⇌ 1-phosphatidyl-1D-myo-inositol (1-18:1, 2-18:1) (s_3374)  (cytoplasm)

25. phosphatidylethanolamine (1-16:0, 2-16:1) transport, Golgi membrane-ER membrane (r_3821)
   phosphatidylethanolamine (1-16:0, 2-16:1) (s_3148) ⇌ phosphatidylethanolamine (1-16:0, 2-16:1) (s_3181)  (cytoplasm)
   Genes: DRS2

26. phosphatidylethanolamine (1-16:1, 2-16:1) transport, Golgi membrane-ER membrane (r_3822)
   phosphatidylethanolamine (1-16:1, 2-16:1) (s_3150) ⇌ phosphatidylethanolamine (1-16:1, 2-16:1) (s_3185)  (cytoplasm)
   Genes: DRS2

27. phosphatidylethanolamine (1-18:0, 2-16:1) transport, Golgi membrane-ER membrane (r_3823)
   phosphatidylethanolamine (1-18:0, 2-16:1) (s_3152) ⇌ phosphatidylethanolamine (1-18:0, 2-16:1) (s_3187)  (cytoplasm)
   Genes: DRS2

28. phosphatidylethanolamine (1-18:1, 2-16:1) transport, Golgi membrane-ER membrane (r_3824)
   phosphatidylethanolamine (1-18:1, 2-16:1) (s_3154) ⇌ phosphatidylethanolamine (1-18:1, 2-16:1) (s_3189)  (cytoplasm)
   Genes: DRS2

29. phosphatidylethanolamine (1-16:0, 2-18:1) transport, Golgi membrane-ER membrane (r_3825)
   phosphatidylethanolamine (1-16:0, 2-18:1) (s_3156) ⇌ phosphatidylethanolamine (1-16:0, 2-18:1) (s_3191)  (cytoplasm)
   Genes: DRS2

30. phosphatidylethanolamine (1-16:1, 2-18:1) transport, Golgi membrane-ER membrane (r_3826)
   phosphatidylethanolamine (1-16:1, 2-18:1) (s_3158) ⇌ phosphatidylethanolamine (1-16:1, 2-18:1) (s_3193)  (cytoplasm)
   Genes: DRS2

31. phosphatidylethanolamine (1-18:0, 2-18:1) transport, Golgi membrane-ER membrane (r_3827)
   phosphatidylethanolamine (1-18:0, 2-18:1) (s_3160) ⇌ phosphatidylethanolamine (1-18:0, 2-18:1) (s_3195)  (cytoplasm)
   Genes: DRS2

32. phosphatidylethanolamine (1-18:1, 2-18:1) transport, Golgi membrane-ER membrane (r_3828)
   phosphatidylethanolamine (1-18:1, 2-18:1) (s_3162) ⇌ phosphatidylethanolamine (1-18:1, 2-18:1) (s_3197)  (cytoplasm)
   Genes: DRS2